Nitrogen metabolism in Anaeroglobus geminatus (metagenomic species pangenome msp_1034)
Subsystem of Gut microbiome atlas model msp_1034, a genome-scale metabolic model of Anaeroglobus geminatus (metagenomic species pangenome msp_1034). It holds 7 reactions.
The model file names no subsystems; reactions are grouped by the subsystem or pathway that their identifiers have in BiGG, VMH, KEGG or MetaCyc, so a group may be only a fragment of its pathway.

reaction | equation | compartment | EC | gene rule | PMID
Carbonic acid hydro-lyase | H+ + H2CO3 <=> H2O + CO2 | cytosol | 4.2.1.1 | - | -
Ammonia:(acceptor) oxidoreductase | NADH + 2 H+ + Hydroxylamine => H2O + NAD + NH3 | cytosol | 1.7.1.10, 1.7.99.1 | - | -
Nitrile aminohydrolase | 2 H2O + R-CN <=> NH3 + Carboxylic acid | cytosol | 3.5.5.1, 3.5.5.2, 3.5.5.5, 3.5.5.7 | - | -
ATP:carbamate phosphotransferase | ADP + Carbamoylphosphate => ATP + H+ + Carbamate | cytosol | 2.7.2.2 | - | -
reduced ferredoxin:dinitrogen oxidoreductase (ATP-hydrolysing) | 16 H2O + 16 ATP + N2 + 8 Reducedferredoxin <=> 16 ADP + 16 Phosphate + 2 NH3 + 6 H+ + 8 Oxidizedferredoxin + H2 | cytosol | 1.18.6.1 | - | -
ethylnitronate:oxygen 2-oxidoreductase (nitrite-forming) | O2 + FMNH2 + Ethylnitronate => H2O + FMN + Acetaldehyde + Nitrite | cytosol | 1.13.12.16 | - | -
Ammonia:ferredoxin oxidoreductase | 8 H+ + Nitrite + 6 Reducedferredoxin => 2 H2O + NH3 + 6 Oxidizedferredoxin | cytosol | 1.7.7.1 | - | -